A KEGG organism pathway
Organism: Enterobacter hormaechei subsp. hoffmannii ECR091 (Prokaryotes > Bacteria > Enterobacteria > Enterobacter) (part 2 of 2)
The steps and any description are KEGG's general ones. This genome's genes are matched to them by orthology.

[Reaction sequence 9]
12. Dihydrofolate <=> Tetrahydrofolate. Tetrahydrofolate + NAD+ <=> Dihydrofolate + NADH + H+ (R00936, EC 1.5.1.3). Catalysed by dihydrofolate reductase: folA (ECR091_03445). Alternatively: Tetrahydrofolate + NADP+ <=> Dihydrofolate + NADPH + H+ (R00939, EC 1.5.1.3). Catalysed by dihydrofolate reductase: folA.

[Reaction sequence 10]
1. L-Aspartate => Iminoaspartate. L-Aspartate + Oxygen <=> Iminoaspartate + Hydrogen peroxide (R00481, EC 1.4.3.16). Catalysed by L-aspartate oxidase: ECR091_16120. Alternatively: L-Aspartate + NAD+ <=> Iminoaspartate + NADH + H+ (R07410, EC 1.4.1.21). Catalysed by aspartate dehydrogenase: ECR091_17890. Alternatively: L-Aspartate + NADP+ <=> Iminoaspartate + NADPH + H+ (R07407, EC 1.4.1.21). Catalysed by aspartate dehydrogenase: ECR091_17890.
2. Iminoaspartate => Quinolinate. Quinolinate + 2 H2O + Orthophosphate <=> Iminoaspartate + Glycerone phosphate (R04292, EC 2.5.1.72). Catalysed by quinolinate synthase: ECR091_06495.
3. Quinolinate => Nicotinate D-ribonucleotide. Nicotinate D-ribonucleotide + Diphosphate + CO2 <=> Quinolinate + 5-Phospho-alpha-D-ribose 1-diphosphate (R03348, EC 2.4.2.19). Catalysed by nicotinate-nucleotide pyrophosphorylase (carboxylating): ECR091_03730.
4. Nicotinate D-ribonucleotide => Deamino-NAD+. ATP + Nicotinate D-ribonucleotide <=> Diphosphate + Deamino-NAD+ (R03005, EC 2.7.7.18). Catalysed by nicotinate-nucleotide adenylyltransferase: ECR091_06085.
5. Deamino-NAD+ => NAD+. ATP + Deamino-NAD+ + Ammonia <=> AMP + Diphosphate + NAD+ (R00189, EC 6.3.1.5). Catalysed by NAD+ synthase: nadE (ECR091_08705).

[Reaction sequence 11]
1. D-Erythrose 4-phosphate <=> 4-Phospho-D-erythronate. D-Erythrose 4-phosphate + NAD+ + H2O <=> 4-Phospho-D-erythronate + NADH + H+ (R01825, EC 1.2.1.72). Catalysed by D-erythrose 4-phosphate dehydrogenase: gapA (ECR091_17835).
2. 4-Phospho-D-erythronate <=> 2-Oxo-3-hydroxy-4-phosphobutanoate. 4-Phospho-D-erythronate + NAD+ <=> 2-Oxo-3-hydroxy-4-phosphobutanoate + NADH + H+ (R04210, EC 1.1.1.290). Catalysed by erythronate-4-phosphate dehydrogenase: ECR091_15170.
3. 2-Oxo-3-hydroxy-4-phosphobutanoate <=> O-Phospho-4-hydroxy-L-threonine. O-Phospho-4-hydroxy-L-threonine + 2-Oxoglutarate <=> 2-Oxo-3-hydroxy-4-phosphobutanoate + L-Glutamate (R05085, EC 2.6.1.52). Catalysed by phosphoserine aminotransferase: ECR091_07455.
4. O-Phospho-4-hydroxy-L-threonine => 2-Amino-3-oxo-4-phosphonooxybutyrate. O-Phospho-4-hydroxy-L-threonine + NAD+ <=> 2-Amino-3-oxo-4-phosphonooxybutyrate + NADH + H+ (R05681, EC 1.1.1.262). Catalysed by 4-hydroxythreonine-4-phosphate dehydrogenase: pdxA (ECR091_03465).
5. 2-Amino-3-oxo-4-phosphonooxybutyrate => 3-Amino-2-oxopropyl phosphate. 2-Amino-3-oxo-4-phosphonooxybutyrate <=> 3-Amino-2-oxopropyl phosphate + CO2 (R07406, EC 1.1.1.262). Catalysed by 4-hydroxythreonine-4-phosphate dehydrogenase: pdxA.
6. 3-Amino-2-oxopropyl phosphate => Pyridoxine phosphate. 3-Amino-2-oxopropyl phosphate + 1-Deoxy-D-xylulose 5-phosphate <=> Pyridoxine phosphate + Orthophosphate + 2 H2O (R05838, EC 2.6.99.2). Catalysed by pyridoxine 5-phosphate synthase: ECR091_16010.
7. Pyridoxine phosphate => Pyridoxal phosphate. Pyridoxine phosphate + Oxygen <=> Hydrogen peroxide + Pyridoxal phosphate (R00278, EC 1.4.3.5). Catalysed by pyridoxamine 5'-phosphate oxidase: ECR091_09415.

[Reaction sequence 12]
1. L-Glutamine => Carbamoyl phosphate. 2 ATP + L-Glutamine + HCO3- + H2O <=> 2 ADP + Orthophosphate + L-Glutamate + Carbamoyl phosphate (R00575, EC 6.3.5.5). Catalysed by carbamoyl-phosphate synthase large subunit: carB (ECR091_03420); carbamoyl-phosphate synthase small subunit: ECR091_03415.
2. Carbamoyl phosphate => N-Carbamoyl-L-aspartate. Carbamoyl phosphate + L-Aspartate <=> Orthophosphate + N-Carbamoyl-L-aspartate (R01397, EC 2.1.3.2). Catalysed by aspartate carbamoyltransferase catalytic subunit: ECR091_02655; aspartate carbamoyltransferase regulatory subunit: ECR091_02650.
3. N-Carbamoyl-L-aspartate => (S)-Dihydroorotate. (S)-Dihydroorotate + H2O <=> N-Carbamoyl-L-aspartate (R01993, EC 3.5.2.3). Catalysed by dihydroorotase: ECR091_02575, ECR091_08065.
4. (S)-Dihydroorotate => Orotate. (S)-Dihydroorotate + Quinone <=> Orotate + Hydroquinone (R01868, EC 1.3.5.2). Catalysed by dihydroorotate dehydrogenase: ECR091_07605.
5. Orotate + 5-Phospho-alpha-D-ribose 1-diphosphate => Orotidine 5'-phosphate. Orotidine 5'-phosphate + Diphosphate <=> Orotate + 5-Phospho-alpha-D-ribose 1-diphosphate (R01870, EC 2.4.2.10). Catalysed by orotate phosphoribosyltransferase: pyrE (ECR091_00785).
6. Orotidine 5'-phosphate => UMP. Orotidine 5'-phosphate <=> UMP + CO2 (R00965, EC 4.1.1.23). Catalysed by orotidine-5'-phosphate decarboxylase: ECR091_11620.

[Reaction sequence 13]
1. UMP <=> UDP. ATP + UMP <=> ADP + UDP (R00158, EC 2.7.4.22). Catalysed by uridylate kinase: ECR091_04040.
2. UDP <=> UTP. ATP + UDP <=> ADP + UTP (R00156, EC 2.7.4.6). Catalysed by nucleoside-diphosphate kinase: ECR091_15795.
3. UTP => CTP. ATP + UTP + Ammonia <=> ADP + Orthophosphate + CTP (R00571, EC 6.3.4.2). Catalysed by CTP synthase: pyrG (ECR091_17050). Alternatively: ATP + UTP + L-Glutamine + H2O <=> ADP + Orthophosphate + CTP + L-Glutamate (R00573, EC 6.3.4.2). Catalysed by CTP synthase: pyrG.
4. CTP <=> CDP. ATP + CDP <=> ADP + CTP (R00570, EC 2.7.4.6). Catalysed by nucleoside-diphosphate kinase: ECR091_15795.

[Reaction sequence 14]
1. L-Valine <=> 3-Methyl-2-oxobutanoic acid. L-Valine + 2-Oxoglutarate <=> 3-Methyl-2-oxobutanoic acid + L-Glutamate (R01214, EC 2.6.1.42). Catalysed by branched-chain amino acid aminotransferase: ECR091_21290.
2. 3-Methyl-2-oxobutanoic acid => 2-Dehydropantoate. 5,10-Methylenetetrahydrofolate + 3-Methyl-2-oxobutanoic acid + H2O <=> Tetrahydrofolate + 2-Dehydropantoate (R01226, EC 2.1.2.11). Catalysed by 3-methyl-2-oxobutanoate hydroxymethyltransferase: panB (ECR091_03900).
3. 2-Dehydropantoate => (R)-Pantoate. (R)-Pantoate + NADP+ <=> 2-Dehydropantoate + NADPH + H+ (R02472, EC 1.1.1.169). Catalysed by 2-dehydropantoate 2-reductase: ECR091_04895, ECR091_05585.
4. New starting compound: L-Aspartate => beta-Alanine. L-Aspartate <=> beta-Alanine + CO2 (R00489, EC 4.1.1.11). Catalysed by aspartate 1-decarboxylase: ECR091_03890.
5. (R)-Pantoate + beta-Alanine => Pantothenate. ATP + (R)-Pantoate + beta-Alanine <=> AMP + Diphosphate + Pantothenate (R02473, EC 6.3.2.1). Catalysed by pantoate--beta-alanine ligase: panC (ECR091_03895).

[Reaction sequence 15]
1. Pantothenate => D-4'-Phosphopantothenate. ATP + Pantothenate <=> ADP + D-4'-Phosphopantothenate (R03018, EC 2.7.1.33). Catalysed by type I pantothenate kinase: ECR091_01355.
2. D-4'-Phosphopantothenate => (R)-4'-Phosphopantothenoyl-L-cysteine. CTP + D-4'-Phosphopantothenate + L-Cysteine <=> CMP + Diphosphate + (R)-4'-Phosphopantothenoyl-L-cysteine (R04231, EC 6.3.2.5). Catalysed by phosphopantothenoylcysteine decarboxylase / phosphopantothenate---cysteine ligase: ECR091_00800.
3. (R)-4'-Phosphopantothenoyl-L-cysteine => Pantetheine 4'-phosphate. (R)-4'-Phosphopantothenoyl-L-cysteine <=> Pantetheine 4'-phosphate + CO2 (R03269, EC 4.1.1.36). Catalysed by phosphopantothenoylcysteine decarboxylase / phosphopantothenate---cysteine ligase: ECR091_00800.
4. Pantetheine 4'-phosphate => Dephospho-CoA. ATP + Pantetheine 4'-phosphate <=> Diphosphate + Dephospho-CoA (R03035, EC 2.7.7.3). Catalysed by pantetheine-phosphate adenylyltransferase: coaD (ECR091_00825).
5. Dephospho-CoA => CoA. ATP + Dephospho-CoA <=> ADP + CoA (R00130, EC 2.7.1.24). Catalysed by dephospho-CoA kinase: coaE (ECR091_03705).

[Reaction sequence 16]
1. Pimeloyl-[acyl-carrier protein] => 8-Amino-7-oxononanoate. Pimeloyl-[acyl-carrier protein] + L-Alanine <=> 8-Amino-7-oxononanoate + Acyl-carrier protein + CO2 (R10124, EC 2.3.1.47). Catalysed by 8-amino-7-oxononanoate synthase: ECR091_06630.
2. New starting compound: Pimeloyl-CoA => 8-Amino-7-oxononanoate. Pimeloyl-CoA + L-Alanine <=> 8-Amino-7-oxononanoate + CoA + CO2 (R03210, EC 2.3.1.47). Catalysed by 8-amino-7-oxononanoate synthase: ECR091_06630.
3. 8-Amino-7-oxononanoate => 7,8-Diaminononanoate. S-Adenosyl-L-methionine + 8-Amino-7-oxononanoate <=> S-Adenosyl-4-methylthio-2-oxobutanoate + 7,8-Diaminononanoate (R03231, EC 2.6.1.62). Catalysed by adenosylmethionine---8-amino-7-oxononanoate aminotransferase: ECR091_06620.
4. 7,8-Diaminononanoate => Dethiobiotin. ATP + 7,8-Diaminononanoate + CO2 <=> ADP + Orthophosphate + Dethiobiotin (R03182, EC 6.3.3.3). Catalysed by dethiobiotin synthetase: bioD (ECR091_06640), ECR091_09745.
5. Dethiobiotin => Biotin. Dethiobiotin + Sulfur donor + 2 S-Adenosyl-L-methionine + 2 e- + 2 H+ <=> Biotin + 2 L-Methionine + 2 5'-Deoxyadenosine (R01078, EC 2.8.1.6). Catalysed by biotin synthase: ECR091_06625.

[Reaction sequence 17]
1. GTP => (8S)-3',8-Cyclo-7,8-dihydroguanosine 5'-triphosphate. GTP + S-Adenosyl-L-methionine + Reduced acceptor <=> (8S)-3',8-Cyclo-7,8-dihydroguanosine 5'-triphosphate + 5'-Deoxyadenosine + L-Methionine + Acceptor (R09394, EC 4.1.99.22). Catalysed by GTP 3',8-cyclase: moaA (ECR091_06660).
2. (8S)-3',8-Cyclo-7,8-dihydroguanosine 5'-triphosphate => Precursor Z. (8S)-3',8-Cyclo-7,8-dihydroguanosine 5'-triphosphate + H2O <=> Precursor Z + Diphosphate (R11372, EC 4.6.1.17). Catalysed by cyclic pyranopterin monophosphate synthase: moaC (ECR091_06670).
3. Precursor Z => Molybdopterin. Precursor Z + 2 Thiocarboxy-[sulfur-carrier protein] <=> Molybdopterin + 2 Sulfur-carrier protein (R09395, EC 2.8.1.12). Catalysed by molybdopterin synthase catalytic subunit: moaE (ECR091_06680).
4. Molybdopterin => Adenylated molybdopterin. ATP + Molybdopterin <=> Diphosphate + Adenylated molybdopterin (R09726, EC 2.7.7.75). Catalysed by molybdopterin adenylyltransferase: mogA (ECR091_03345).
5. Adenylated molybdopterin => Molybdoenzyme molybdenum cofactor. Adenylated molybdopterin + Molybdate <=> Molybdoenzyme molybdenum cofactor + AMP + H2O (R09735, EC 2.10.1.1). Catalysed by molybdopterin molybdotransferase: ECR091_06940.

[Reaction sequence 18]
1. IMP => N6-(1,2-Dicarboxyethyl)-AMP. GTP + IMP + L-Aspartate <=> GDP + Orthophosphate + N6-(1,2-Dicarboxyethyl)-AMP (R01135, EC 6.3.4.4). Catalysed by adenylosuccinate synthase: ECR091_02280.
2. N6-(1,2-Dicarboxyethyl)-AMP => AMP. N6-(1,2-Dicarboxyethyl)-AMP <=> Fumarate + AMP (R01083, EC 4.3.2.2). Catalysed by adenylosuccinate lyase: ECR091_08415.
3. AMP => ADP. ATP + AMP <=> 2 ADP (R00127, EC 2.7.4.3). Catalysed by adenylate kinase: adk (ECR091_05230).
4. ADP => ATP. ATP + NDP <=> ADP + Nucleoside triphosphate (R00331, EC 2.7.4.6). Catalysed by nucleoside-diphosphate kinase: ECR091_15795.

[Reaction sequence 19]
1. Octanoyl-[acp] => [Lipoyl-carrier protein E2]-N6-octanoyl-L-lysine. Octanoyl-[acp] + Lipoyl-carrier protein E2 <=> [Lipoyl-carrier protein E2]-N6-octanoyl-L-lysine + Acyl-carrier protein (R12427, EC 2.3.1.181). Catalysed by lipoyl(octanoyl) transferase: ECR091_06045.
2. [Lipoyl-carrier protein E2]-N6-octanoyl-L-lysine => Enzyme N6-(dihydrolipoyl)lysine. [Lipoyl-carrier protein E2]-N6-octanoyl-L-lysine + [Fe-S] cluster scaffold protein carrying a [4Fe-4S]2+ cluster + 2 S-Adenosyl-L-methionine + 2 Reduced [2Fe-2S] ferredoxin + 8 H+ <=> Enzyme N6-(dihydrolipoyl)lysine + [Fe-S] cluster scaffold protein + 2 Hydrogen sulfide + 4 Fe2+ + 2 L-Methionine + 2 5'-Deoxyadenosine + 2 Oxidized [2Fe-2S] ferredoxin (R12423, EC 2.8.1.8). Catalysed by lipoyl synthase: ECR091_06035.
3. From the substrate of step 1: Octanoyl-[acp] => [Glycine cleavage system H]-N6-octanoyl-L-lysine. Octanoyl-[acp] + Glycine cleavage system H <=> [Glycine cleavage system H]-N6-octanoyl-L-lysine + Acyl-carrier protein (R12428, EC 2.3.1.181). Catalysed by lipoyl(octanoyl) transferase: ECR091_06045.
4. [Glycine cleavage system H]-N6-octanoyl-L-lysine => Dihydrolipoylprotein. [Glycine cleavage system H]-N6-octanoyl-L-lysine + [Fe-S] cluster scaffold protein carrying a [4Fe-4S]2+ cluster + 2 S-Adenosyl-L-methionine + 2 Reduced [2Fe-2S] ferredoxin + 8 H+ <=> Dihydrolipoylprotein + [Fe-S] cluster scaffold protein + 2 Hydrogen sulfide + 4 Fe2+ + 2 L-Methionine + 2 5'-Deoxyadenosine + 2 Oxidized [2Fe-2S] ferredoxin (R12424, EC 2.8.1.8). Catalysed by lipoyl synthase: ECR091_06035.

[Reaction sequence 20]
1. L-Glutamate => gamma-L-Glutamyl-L-cysteine. ATP + L-Glutamate + L-Cysteine <=> ADP + Orthophosphate + gamma-L-Glutamyl-L-cysteine (R00894, EC 6.3.2.2). Catalysed by glutamate---cysteine ligase: ECR091_16625.
2. gamma-L-Glutamyl-L-cysteine => Glutathione. ATP + gamma-L-Glutamyl-L-cysteine + Glycine <=> ADP + Orthophosphate + Glutathione (R00497, EC 6.3.2.3). Catalysed by glutathione synthase: ECR091_17985.

[Reaction sequence 21 (genes listed for only part of it)]
1. Tetrahydrofolate => 5,10-Methylenetetrahydrofolate. 5,10-Methylenetetrahydrofolate + Glycine + H2O <=> Tetrahydrofolate + L-Serine (R00945, EC 2.1.2.1). Catalysed by glycine hydroxymethyltransferase: ECR091_15935.
2. 5,10-Methylenetetrahydrofolate <=> 5,10-Methenyltetrahydrofolate. 5,10-Methylenetetrahydrofolate + NADP+ <=> 5,10-Methenyltetrahydrofolate + NADPH (R01220, EC 1.5.1.5). Catalysed by methylenetetrahydrofolate dehydrogenase (NADP+) / methenyltetrahydrofolate cyclohydrolase: ECR091_05385.
3. 5,10-Methenyltetrahydrofolate <=> 10-Formyltetrahydrofolate. 5,10-Methenyltetrahydrofolate + H2O <=> 10-Formyltetrahydrofolate + H+ (R01655, EC 3.5.4.9). Catalysed by methylenetetrahydrofolate dehydrogenase (NADP+) / methenyltetrahydrofolate cyclohydrolase: ECR091_05385.
4. 10-Formyltetrahydrofolate => Tetrahydrofolate. Reaction R00943. No gene is listed for this step.

[Further reactions]
- Hydrogenobyrinate a,c diamide => Cob(II)yrinate a,c diamide. Hydrogenobyrinate a,c diamide + Cobalt ion + ATP + H2O <=> Cob(II)yrinate a,c diamide + Orthophosphate + ADP + H+ (R05227, EC 6.6.1.2). Catalysed by cobaltochelatase CobS: ECR091_22075.
- Cob(II)yrinate a,c diamide => Adenosyl cobyrinate a,c diamide. 2 ATP + 2 Cob(II)yrinate a,c diamide + [Reduced NADPH---hemoprotein reductase] <=> 2 Triphosphate + 2 Adenosyl cobyrinate a,c diamide + [Oxidized NADPH---hemoprotein reductase] (R12184, EC 2.5.1.17). Catalysed by cob(I)alamin adenosyltransferase: ECR091_11680.
- Coproporphyrin III => Fe-coproporphyrin III. Fe-coproporphyrin III + 2 H+ <=> Coproporphyrin III + Fe2+ (R11329, EC 4.99.1.9). Catalysed by protoporphyrin/coproporphyrin ferrochelatase: ECR091_05235.
- D-Fructose 6-phosphate => D-Mannose 6-phosphate. D-Mannose 6-phosphate <=> D-Fructose 6-phosphate (R00772, EC 5.3.1.8). Catalysed by mannose-6-phosphate isomerase: ECR091_09520.
- D-Glucose 1-phosphate => UDP-glucose. UTP + D-Glucose 1-phosphate <=> Diphosphate + UDP-glucose (R00289, EC 2.7.7.9). Catalysed by UTP--glucose-1-phosphate uridylyltransferase: ECR091_11920, ECR091_14030.
- UDP-glucose => UDP-glucuronate. UDP-glucose + H2O + 2 NAD+ <=> UDP-glucuronate + 2 NADH + 2 H+ (R00286, EC 1.1.1.22). Catalysed by UDPglucose 6-dehydrogenase: ECR091_13950.
- 8-Amino-7-(carboxyamino)nonanoate => Dethiobiotin. 8-Amino-7-(carboxyamino)nonanoate + ATP <=> Dethiobiotin + ADP + Orthophosphate (R12934, EC 6.3.3.3). Catalysed by dethiobiotin synthetase: bioD, ECR091_09745.
- Chorismate => 4-Amino-4-deoxychorismate. Chorismate + L-Glutamine <=> 4-Amino-4-deoxychorismate + L-Glutamate (R01716, EC 2.6.1.85). Catalysed by para-aminobenzoate synthetase component II: ECR091_20225; para-aminobenzoate synthetase component I: pabB (ECR091_12680).
- 4-Amino-4-deoxychorismate => 4-Aminobenzoate. 4-Amino-4-deoxychorismate <=> 4-Aminobenzoate + Pyruvate (R05553, EC 4.1.3.38). Catalysed by 4-amino-4-deoxychorismate lyase: ECR091_08235.
- Phylloquinone => Phylloquinol. Phylloquinone + NADH + H+ <=> Phylloquinol + NAD+ (R03816, EC 1.6.5.2). Catalysed by NAD(P)H dehydrogenase (quinone): ECR091_07800; NAD(P)H dehydrogenase (quinone): ECR091_02435.
- Heme => Heme O. Heme + H2O + trans,trans-Farnesyl diphosphate <=> Heme O + Diphosphate (R07411, EC 2.5.1.141). Catalysed by heme o synthase: ECR091_04955.
- GTP => 7,8-Dihydroneopterin 3'-triphosphate. GTP + H2O <=> 7,8-Dihydroneopterin 3'-triphosphate + Formate (R00424, EC 3.5.4.16). Catalysed by GTP cyclohydrolase IA: folE.
- 7,8-Dihydroneopterin 3'-triphosphate => 6-Pyruvoyltetrahydropterin. 7,8-Dihydroneopterin 3'-triphosphate <=> 6-Pyruvoyltetrahydropterin + Triphosphate (R04286, EC 4.2.3.12). Catalysed by 6-pyruvoyltetrahydropterin/6-carboxytetrahydropterin synthase: ECR091_17005.
- 4-Methyl-5-(2-phosphooxyethyl)thiazole + 4-Amino-5-hydroxymethyl-2-methylpyrimidine diphosphate => Thiamin monophosphate. 4-Amino-5-hydroxymethyl-2-methylpyrimidine diphosphate + 4-Methyl-5-(2-phosphooxyethyl)thiazole <=> Diphosphate + Thiamin monophosphate (R03223, EC 2.5.1.3). Catalysed by thiamine-phosphate pyrophosphorylase: ECR091_01460.
- Menaquinone => Menaquinol. Menaquinone + H+ + NADH <=> Menaquinol + NAD+ (R02964, EC 1.6.5.2). Catalysed by NAD(P)H dehydrogenase (quinone): ECR091_07800; NAD(P)H dehydrogenase (quinone): ECR091_02435.
- NAD+ => NADP+. ATP + NAD+ <=> ADP + NADP+ (R00104, EC 2.7.1.23). Catalysed by NAD+ kinase: ppnK (ECR091_16335).
- Dihydrofolate <=> Folate. Dihydrofolate + NAD+ <=> Folate + NADH + H+ (R02235, EC 1.5.1.3). Catalysed by dihydrofolate reductase: folA.
- Folate => Tetrahydrofolate. Tetrahydrofolate + 2 NAD+ <=> Folate + 2 NADH + 2 H+ (R00937, EC 1.5.1.3). Catalysed by dihydrofolate reductase: folA.
- Tetrahydrofolate <=> THF-L-glutamate. ATP + Tetrahydrofolate + L-Glutamate <=> ADP + Orthophosphate + THF-L-glutamate (R00942, EC 6.3.2.17). Catalysed by dihydrofolate synthase / folylpolyglutamate synthase: ECR091_15145.
- Folate => Tetrahydrofolate. Tetrahydrofolate + 2 NADP+ <=> Folate + 2 NADPH + 2 H+ (R00940, EC 1.5.1.3). Catalysed by dihydrofolate reductase: folA.
- Dihydrofolate <=> Folate. Dihydrofolate + NADP+ <=> Folate + NADPH + H+ (R02236, EC 1.5.1.3). Catalysed by dihydrofolate reductase: folA.
- UDP-glucuronate <=> UDP-D-galacturonate (R01385, EC 5.1.3.6). Catalysed by UDP-glucuronate 4-epimerase: ECR091_13945.
- 4-Amino-5-hydroxymethyl-2-methylpyrimidine => 4-Amino-2-methyl-5-(phosphooxymethyl)pyrimidine. ATP + 4-Amino-5-hydroxymethyl-2-methylpyrimidine <=> ADP + 4-Amino-2-methyl-5-(phosphooxymethyl)pyrimidine (R03471, EC 2.7.1.49). Catalysed by hydroxymethylpyrimidine/phosphomethylpyrimidine kinase: ECR091_14245.
- 5-(2-Hydroxyethyl)-4-methylthiazole => 4-Methyl-5-(2-phosphooxyethyl)thiazole. ATP + 5-(2-Hydroxyethyl)-4-methylthiazole <=> ADP + 4-Methyl-5-(2-phosphooxyethyl)thiazole (R04448, EC 2.7.1.50). Catalysed by hydroxyethylthiazole kinase: ECR091_14250.
- Enzyme N6-(dihydrolipoyl)lysine <=> Enzyme N6-(lipoyl)lysine. Enzyme N6-(dihydrolipoyl)lysine + NAD+ <=> Enzyme N6-(lipoyl)lysine + NADH + H+ (R07618, EC 1.8.1.4). Catalysed by dihydrolipoyl dehydrogenase: ECR091_03775.
- Pyridoxal <=> Pyridoxal phosphate. ATP + Pyridoxal <=> ADP + Pyridoxal phosphate (R00174, EC 2.7.1.35). Catalysed by pyridoxine kinase: ECR091_09425, pdxK (ECR091_15430).
- L-Methionine => S-Adenosyl-L-methionine. Orthophosphate + Diphosphate + S-Adenosyl-L-methionine <=> ATP + L-Methionine + H2O (R00177, EC 2.5.1.6). Catalysed by S-adenosylmethionine synthetase: ECR091_17960.
- Nicotinamide => Nicotinate. Nicotinamide + H2O <=> Nicotinate + Ammonia (R01268, EC 3.5.1.19). Catalysed by nicotinamidase/pyrazinamidase: ECR091_08580.
- Nicotinate => Nicotinate D-ribonucleotide. Nicotinate D-ribonucleotide + Diphosphate + ADP + Orthophosphate <=> Nicotinate + 5-Phospho-alpha-D-ribose 1-diphosphate + ATP + H2O + H+ (R01724, EC 6.3.4.21). Catalysed by nicotinate phosphoribosyltransferase: ECR091_07570.
- Cob(I)alamin => Cobamide coenzyme. ATP + Cob(I)alamin <=> Triphosphate + Cobamide coenzyme (R01492, EC 2.5.1.17). Catalysed by cob(I)alamin adenosyltransferase: ECR091_11680.
- Pyridoxine <=> Pyridoxine phosphate. ATP + Pyridoxine <=> ADP + Pyridoxine phosphate (R01909, EC 2.7.1.35). Catalysed by pyridoxine kinase: ECR091_09425, pdxK.
- L-Cysteine => [Enzyme]-S-sulfanylcysteine. [Enzyme]-cysteine + L-Cysteine <=> [Enzyme]-S-sulfanylcysteine + L-Alanine (R07460, EC 2.8.1.7). Catalysed by cysteine desulfurase: ECR091_15890.
- Octanoic acid => [Lipoyl-carrier protein E2]-N6-octanoyl-L-lysine. ATP + Octanoic acid + Lipoyl-carrier protein E2 <=> [Lipoyl-carrier protein E2]-N6-octanoyl-L-lysine + AMP + Diphosphate (R12429, EC 6.3.1.20). Catalysed by lipoate---protein ligase: lplA (ECR091_03230).
- 7,8-Dihydrobiopterin => Tetrahydrobiopterin. Tetrahydrobiopterin + NADP+ <=> 7,8-Dihydrobiopterin + NADPH + H+ (R11765, EC 1.5.1.3). Catalysed by dihydrofolate reductase: folA.
- THF-polyglutamate <=> THF-polyglutamate. ATP + THF-polyglutamate(n) + L-Glutamate <=> ADP + Orthophosphate + THF-polyglutamate(n+1) (R04241, EC 6.3.2.17). Catalysed by dihydrofolate synthase / folylpolyglutamate synthase: ECR091_15145.

[Other genes on the map]
- ECR091_19210: hypothetical protein [K24843]

Name of this pathway: Biosynthesis of cofactors - Enterobacter hormaechei subsp. hoffmannii ECR091
KEGG pathway eclc01240

[Modules complete in this genome]
- Riboflavin biosynthesis, plants and bacteria, GTP => riboflavin/FMN/FAD (M00125)
- Tetrahydrofolate biosynthesis, GTP => THF (M00126)
- Thiamine biosynthesis, prokaryotes, AIR (+ DXP/tyrosine) => TMP/TPP (M00127)
- Adenine ribonucleotide biosynthesis, IMP => ADP,ATP (M00049)
- De novo pyrimidine biosynthesis, glutamine (+ PRPP) => UMP (M00051)
- Pyrimidine ribonucleotide biosynthesis, UMP => UDP/UTP,CDP/CTP (M00052)
- NAD biosynthesis, aspartate => quinolinate => NAD (M00115)
- Menaquinone biosynthesis, chorismate (+ polyprenyl-PP) => menaquinol (M00116)
- Ubiquinone biosynthesis, prokaryotes, chorismate (+ polyprenyl-PP) => ubiquinol (M00117)
- Glutathione biosynthesis, glutamate => glutathione (M00118)
- Pantothenate biosynthesis, valine/L-aspartate => pantothenate (M00119)
- Coenzyme A biosynthesis, pantothenate => CoA (M00120)
- Heme biosynthesis, plants and bacteria, glutamate => heme (M00121)
- Biotin biosynthesis, pimeloyl-ACP/CoA => biotin (M00123)
- Pyridoxal phosphate biosynthesis, erythrose-4P => pyridoxal-P (M00124)
- Pimeloyl-ACP biosynthesis, BioC-BioH pathway, malonyl-ACP => pimeloyl-ACP (M00572)
- Siroheme biosynthesis, glutamyl-tRNA => siroheme (M00846)
- Lipoic acid biosynthesis, plants and bacteria, octanoyl-ACP => dihydrolipoyl-E2/H (M00881)
- Molybdenum cofactor biosynthesis, GTP => molybdenum cofactor (M00880)
- Ubiquinone biosynthesis, O2-independent, prokaryotes, chorismate (+ polyprenyl-PP) => ubiquinol (M00989)
